Lactobacillus plantarum strain RI-422 (Tjmoutinho/Lactobacillus): Glycolysis / Gluconeogenesis
Organism: Lactiplantibacillus plantarum
22 reactions and 42 genes.
The model file names no subsystems; reactions are grouped by the subsystem or pathway that their identifiers have in BiGG, VMH, KEGG or MetaCyc, so a group may be only a fragment of its pathway.

1. ATP:oxaloacetate carboxy-lyase (transphosphorylating;phosphoenolpyruvate-forming) (rxn00247_c), EC 4.1.1.49
   ATP + Oxaloacetate -> ADP + CO2 + Phosphoenolpyruvate  (cytosol)
   Genes: 1590_._365_._peg_._3281

2. ITP:oxaloacetate carboxy-lyase (adding ITP; phosphoenolpyruvate-forming) (rxn00519_c), EC 4.1.1.32
   Oxaloacetate + ITP <-> CO2 + Phosphoenolpyruvate + IDP  (cytosol)
   Genes: 1590_._365_._peg_._2337

3. ATP:pyruvate 2-O-phosphotransferase (rxn00148_c), EC 2.7.1.40
   ATP + Pyruvate <-> ADP + Phosphoenolpyruvate + H+  (cytosol)
   Genes: 1590_._365_._peg_._151

4. 2-phospho-D-glycerate hydro-lyase (phosphoenolpyruvate-forming) (rxn00459_c), EC 4.2.1.11
   2-Phospho-D-glycerate <-> H2O + Phosphoenolpyruvate  (cytosol)
   Genes: 1590_._365_._peg_._131 or 1590_._365_._peg_._2533 or 1590_._365_._peg_._3047

5. Salicin 6-phosphate glucohydrolase (rxn03482_c), EC 3.2.1.86
   H2O + Salicin-6P -> beta-D-Glucose 6-phosphate + Saligenin  (cytosol)
   Genes: (1590_._365_._peg_._1243 or 1590_._365_._peg_._1425 or 1590_._365_._peg_._1426 or 1590_._365_._peg_._1631 or 1590_._365_._peg_._2870 or 1590_._365_._peg_._2974 or 1590_._365_._peg_._3187 or 1590_._365_._peg_._3188 or 1590_._365_._peg_._3200) or (1590_._365_._peg_._1243 or 1590_._365_._peg_._1425 or 1590_._365_._peg_._1426 or 1590_._365_._peg_._1631 or 1590_._365_._peg_._2870 or 1590_._365_._peg_._2974 or 1590_._365_._peg_._3187 or 1590_._365_._peg_._3188 or 1590_._365_._peg_._3200)

6. beta-D-Glucose 6-phosphate ketol-isomerase (rxn02380_c), EC 5.3.1.9
   beta-D-Glucose 6-phosphate <-> D-fructose-6-phosphate  (cytosol)
   Genes: 1590_._365_._peg_._1065

7. ATP:beta-D-glucose 6-phosphotransferase (rxn01169_c), EC 2.7.1.1, 2.7.1.2
   ATP + beta-D-Glucose <-> ADP + H+ + beta-D-Glucose 6-phosphate  (cytosol)
   Genes: 1590_._365_._peg_._2299

8. alpha-D-Glucose 6-phosphate ketol-isomerase (rxn01977_c), EC 5.1.3.15, 5.3.1.9
   D-glucose-6-phosphate <-> beta-D-Glucose 6-phosphate  (cytosol)
   Genes: 1590_._365_._peg_._1065

9. D-Glyceraldehyde-3-phosphate:NAD+ oxidoreductase(phosphorylating) (rxn00781_c), EC 1.2.1.12, 1.2.1.59
   NAD + Phosphate + Glyceraldehyde3-phosphate <-> NADH + H+ + 1,3-Bisphospho-D-glycerate  (cytosol)
   Genes: 1590_._365_._peg_._3044

10. ATP:3-phospho-D-glycerate 1-phosphotransferase (rxn01100_c), EC 2.7.2.3
   ATP + 3-Phosphoglycerate <-> ADP + 1,3-Bisphospho-D-glycerate  (cytosol)
   Genes: 1590_._365_._peg_._3045

11. GTP:oxaloacetate carboxy-lyase (adding GTP;phosphoenolpyruvate-forming) (rxn00305_c), EC 4.1.1.32
   Oxaloacetate + GTP -> CO2 + GDP + Phosphoenolpyruvate  (cytosol)
   Genes: 1590_._365_._peg_._2337

12. (S)-Lactate:NAD+ oxidoreductase (rxn00499_c), EC 1.1.1.27
   NAD + L-Lactate <-> NADH + Pyruvate + H+  (cytosol)
   Genes: (1590_._365_._peg_._1564 or 1590_._365_._peg_._1944 or 1590_._365_._peg_._1994 or 1590_._365_._peg_._2140 or 1590_._365_._peg_._749) or (1590_._365_._peg_._1564 or 1590_._365_._peg_._1944 or 1590_._365_._peg_._1994 or 1590_._365_._peg_._2140 or 1590_._365_._peg_._749)

13. pyruvate:thiamin diphosphate acetaldehydetransferase (decarboxylating) (rxn00011_c), EC 1.2.4.1, 2.2.1.6, 4.1.1.1
   Pyruvate + TPP + H+ -> CO2 + 2-Hydroxyethyl-ThPP  (cytosol)
   Genes: 1590_._365_._peg_._2072 or (1590_._365_._peg_._1481 and 1590_._365_._peg_._1482)

14. 2-(alpha-Hydroxyethyl)thiamine diphosphate:lipoamide (rxn02342_c), EC 1.2.4.1
   Lipoamide + 2-Hydroxyethyl-ThPP <-> TPP + S-Acetyldihydrolipoamide  (cytosol)
   Genes: 1590_._365_._peg_._1481 and 1590_._365_._peg_._1482

15. acetyl-CoA:enzyme N6-(dihydrolipoyl)lysine S-acetyltransferase (rxn01871_c), EC 2.3.1.12
   Acetyl-CoA + Dihydrolipoamide <-> CoA + S-Acetyldihydrolipoamide  (cytosol)
   Genes: 1590_._365_._peg_._1480

16. D-glyceraldehyde-3-phosphate aldose-ketose-isomerase (rxn00747_c), EC 5.3.1.1
   Glyceraldehyde3-phosphate <-> Glycerone-phosphate  (cytosol)
   Genes: 1590_._365_._peg_._3046

17. Arbutin 6-phosphate glucohydrolase (rxn03481_c), EC 3.2.1.86
   H2O + Arbutin-6P -> Quinol + beta-D-Glucose 6-phosphate  (cytosol)
   Genes: (1590_._365_._peg_._1243 or 1590_._365_._peg_._1425 or 1590_._365_._peg_._1426 or 1590_._365_._peg_._1631 or 1590_._365_._peg_._2870 or 1590_._365_._peg_._2974 or 1590_._365_._peg_._3187 or 1590_._365_._peg_._3188 or 1590_._365_._peg_._3200) or (1590_._365_._peg_._1243 or 1590_._365_._peg_._1425 or 1590_._365_._peg_._1426 or 1590_._365_._peg_._1631 or 1590_._365_._peg_._2870 or 1590_._365_._peg_._2974 or 1590_._365_._peg_._3187 or 1590_._365_._peg_._3188 or 1590_._365_._peg_._3200)

18. 2-Phospho-D-glycerate 2,3-phosphomutase (rxn01106_c), EC 5.4.2.1, 5.4.2.11, 5.4.2.12
   2-Phospho-D-glycerate <-> 3-Phosphoglycerate  (cytosol)
   Genes: 1590_._365_._peg_._3005 or 1590_._365_._peg_._678

19. Ethanol:NAD+ oxidoreductase (rxn00543_c), EC 1.1.1.1, 1.1.1.71
   NAD + Ethanol <-> NADH + H+ + Acetaldehyde  (cytosol)
   Genes: (1590_._365_._peg_._1545 or 1590_._365_._peg_._2382 or 1590_._365_._peg_._2906 or 1590_._365_._peg_._611 or 1590_._365_._peg_._870) or (1590_._365_._peg_._1545 or 1590_._365_._peg_._2382 or 1590_._365_._peg_._2906 or 1590_._365_._peg_._611 or 1590_._365_._peg_._870)

20. Acetaldehyde:NAD+ oxidoreductase (rxn00506_c), EC 1.2.1.3, 1.2.1.5
   H2O + NAD + Acetaldehyde -> NADH + Acetate + 2 H+  (cytosol)
   Genes: 1590_._365_._peg_._808

21. alpha-D-Glucose 1-phosphate 1,6-phosphomutase (rxn00704_c), EC 5.4.2.2, 5.4.2.5
   Glucose-1-phosphate <-> D-glucose-6-phosphate  (cytosol)
   Genes: 1590_._365_._peg_._462 or (1590_._365_._peg_._794 or 1590_._365_._peg_._821)

22. D-glucose 1-epimerase (rxn01171_c), EC 5.1.3.3
   D-Glucose <-> beta-D-Glucose  (cytosol)
   Genes: 1590_._365_._peg_._3082 or 1590_._365_._peg_._3223

Genes: 1590_._365_._peg_._3281, 1590_._365_._peg_._1481, 1590_._365_._peg_._1482, 1590_._365_._peg_._2337, 1590_._365_._peg_._151, 1590_._365_._peg_._1243, 1590_._365_._peg_._1425, 1590_._365_._peg_._1426, 1590_._365_._peg_._1631, 1590_._365_._peg_._2870, 1590_._365_._peg_._2974, 1590_._365_._peg_._3187, 1590_._365_._peg_._3188, 1590_._365_._peg_._3200, 1590_._365_._peg_._3044, 1590_._365_._peg_._808, 1590_._365_._peg_._1065, 1590_._365_._peg_._1564, 1590_._365_._peg_._1944, 1590_._365_._peg_._1994, 1590_._365_._peg_._2140, 1590_._365_._peg_._749, 1590_._365_._peg_._3046, 1590_._365_._peg_._1480, 1590_._365_._peg_._2299, 1590_._365_._peg_._3045, 1590_._365_._peg_._3005, 1590_._365_._peg_._678, 1590_._365_._peg_._1545, 1590_._365_._peg_._2382, 1590_._365_._peg_._2906, 1590_._365_._peg_._611, 1590_._365_._peg_._870, 1590_._365_._peg_._2072, 1590_._365_._peg_._131, 1590_._365_._peg_._2533, 1590_._365_._peg_._3047, 1590_._365_._peg_._462, 1590_._365_._peg_._794, 1590_._365_._peg_._821, 1590_._365_._peg_._3082, 1590_._365_._peg_._3223